Fatty acid metabolism - Talaromyces rugulosus
KEGG pathway trg01212
Organism: Talaromyces rugulosus (Eukaryotes > Fungi > Ascomycetes > Eurotiomycetes)
Derived from the reference map by orthology, which does not show that the pathway is active here.
Class: Pathway map

## Fatty acid biosynthesis, elongation (module M00083, complete in this genome)
Step 1: Acetyl-[acyl-carrier protein] + Malonyl-[acyl-carrier protein] => Acetoacetyl-[acp]. Acetyl-[acyl-carrier protein] + Malonyl-[acyl-carrier protein] <=> Acetoacetyl-[acp] + CO2 + Acyl-carrier protein (R04355, EC 2.3.1.179, 2.3.1.86). Catalysed by fatty acid synthase subunit alpha, fungi type: TRUGW13939_07284, TRUGW13939_10099; 3-oxoacyl-[acyl-carrier-protein] synthase II: TRUGW13939_06296.
Step 2: Acetoacetyl-[acp] => (3R)-3-Hydroxybutanoyl-[acyl-carrier protein]. (3R)-3-Hydroxybutanoyl-[acyl-carrier protein] + NADP+ <=> Acetoacetyl-[acp] + NADPH + H+ (R04533, EC 1.1.1.100, 2.3.1.86). Catalysed by 3-oxoacyl-[acyl-carrier protein] reductase: TRUGW13939_01656, TRUGW13939_04359, TRUGW13939_04444, TRUGW13939_08435, TRUGW13939_11664; fatty acid synthase subunit alpha, fungi type: TRUGW13939_07284, TRUGW13939_10099.
Step 3: (3R)-3-Hydroxybutanoyl-[acyl-carrier protein] => But-2-enoyl-[acyl-carrier protein]. (3R)-3-Hydroxybutanoyl-[acyl-carrier protein] <=> But-2-enoyl-[acyl-carrier protein] + H2O (R04428, EC 2.3.1.86). Catalysed by fatty acid synthase subunit beta, fungi type: TRUGW13939_07283, TRUGW13939_10098.
Step 4: But-2-enoyl-[acyl-carrier protein] => Butyryl-[acp]. Butyryl-[acp] + NADP+ <=> But-2-enoyl-[acyl-carrier protein] + NADPH + H+ (R04430, EC 2.3.1.86, 1.3.1.-). Catalysed by fatty acid synthase subunit beta, fungi type: TRUGW13939_07283, TRUGW13939_10098; mitochondrial enoyl-[acyl-carrier protein] reductase / trans-2-enoyl-CoA reductase: TRUGW13939_07295.
Step 5: Butyryl-[acp] + Malonyl-[acyl-carrier protein] => 3-Oxohexanoyl-[acp]. Butyryl-[acp] + Malonyl-[acyl-carrier protein] <=> 3-Oxohexanoyl-[acp] + CO2 + Acyl-carrier protein (R04952, EC 2.3.1.179, 2.3.1.86). Catalysed by fatty acid synthase subunit alpha, fungi type: TRUGW13939_07284, TRUGW13939_10099; 3-oxoacyl-[acyl-carrier-protein] synthase II: TRUGW13939_06296.
Step 6: 3-Oxohexanoyl-[acp] => (3R)-3-Hydroxyhexanoyl-[acyl-carrier protein]. (3R)-3-Hydroxyhexanoyl-[acyl-carrier protein] + NADP+ <=> 3-Oxohexanoyl-[acp] + NADPH + H+ (R04953, EC 1.1.1.100, 2.3.1.86). Catalysed by 3-oxoacyl-[acyl-carrier protein] reductase: TRUGW13939_01656, TRUGW13939_04359, TRUGW13939_04444, TRUGW13939_08435, TRUGW13939_11664; fatty acid synthase subunit alpha, fungi type: TRUGW13939_07284, TRUGW13939_10099.
Step 7: (3R)-3-Hydroxyhexanoyl-[acyl-carrier protein] => trans-Hex-2-enoyl-[acp]. (3R)-3-Hydroxyhexanoyl-[acyl-carrier protein] <=> trans-Hex-2-enoyl-[acp] + H2O (R04954, EC 2.3.1.86). Catalysed by fatty acid synthase subunit beta, fungi type: TRUGW13939_07283, TRUGW13939_10098.
Step 8: trans-Hex-2-enoyl-[acp] => Hexanoyl-[acp]. Hexanoyl-[acp] + NADP+ <=> trans-Hex-2-enoyl-[acp] + NADPH + H+ (R04956, EC 2.3.1.86, 1.3.1.-). Catalysed by fatty acid synthase subunit beta, fungi type: TRUGW13939_07283, TRUGW13939_10098; mitochondrial enoyl-[acyl-carrier protein] reductase / trans-2-enoyl-CoA reductase: TRUGW13939_07295.
Step 9: Hexanoyl-[acp] + Malonyl-[acyl-carrier protein] => 3-Oxooctanoyl-[acp]. Hexanoyl-[acp] + Malonyl-[acyl-carrier protein] <=> 3-Oxooctanoyl-[acp] + CO2 + Acyl-carrier protein (R04957, EC 2.3.1.179, 2.3.1.86). Catalysed by fatty acid synthase subunit alpha, fungi type: TRUGW13939_07284, TRUGW13939_10099; 3-oxoacyl-[acyl-carrier-protein] synthase II: TRUGW13939_06296.
Step 10: 3-Oxooctanoyl-[acp] => (3R)-3-Hydroxyoctanoyl-[acyl-carrier protein]. (3R)-3-Hydroxyoctanoyl-[acyl-carrier protein] + NADP+ <=> 3-Oxooctanoyl-[acp] + NADPH + H+ (R04536, EC 1.1.1.100, 2.3.1.86). Catalysed by 3-oxoacyl-[acyl-carrier protein] reductase: TRUGW13939_01656, TRUGW13939_04359, TRUGW13939_04444, TRUGW13939_08435, TRUGW13939_11664; fatty acid synthase subunit alpha, fungi type: TRUGW13939_07284, TRUGW13939_10099.
Step 11: (3R)-3-Hydroxyoctanoyl-[acyl-carrier protein] => trans-Oct-2-enoyl-[acp]. (3R)-3-Hydroxyoctanoyl-[acyl-carrier protein] <=> trans-Oct-2-enoyl-[acp] + H2O (R04537, EC 2.3.1.86). Catalysed by fatty acid synthase subunit beta, fungi type: TRUGW13939_07283, TRUGW13939_10098.
Step 12: trans-Oct-2-enoyl-[acp] => Octanoyl-[acp]. Octanoyl-[acp] + NADP+ <=> trans-Oct-2-enoyl-[acp] + NADPH + H+ (R04959, EC 2.3.1.86, 1.3.1.-). Catalysed by fatty acid synthase subunit beta, fungi type: TRUGW13939_07283, TRUGW13939_10098; mitochondrial enoyl-[acyl-carrier protein] reductase / trans-2-enoyl-CoA reductase: TRUGW13939_07295.
Step 13: Octanoyl-[acp] + Malonyl-[acyl-carrier protein] => 3-Oxodecanoyl-[acp]. Octanoyl-[acp] + Malonyl-[acyl-carrier protein] <=> 3-Oxodecanoyl-[acp] + CO2 + Acyl-carrier protein (R04960, EC 2.3.1.179, 2.3.1.86). Catalysed by fatty acid synthase subunit alpha, fungi type: TRUGW13939_07284, TRUGW13939_10099; 3-oxoacyl-[acyl-carrier-protein] synthase II: TRUGW13939_06296.
Step 14: 3-Oxodecanoyl-[acp] => (3R)-3-Hydroxydecanoyl-[acyl-carrier protein]. (3R)-3-Hydroxydecanoyl-[acyl-carrier protein] + NADP+ <=> 3-Oxodecanoyl-[acp] + NADPH (R04534, EC 1.1.1.100, 2.3.1.86). Catalysed by 3-oxoacyl-[acyl-carrier protein] reductase: TRUGW13939_01656, TRUGW13939_04359, TRUGW13939_04444, TRUGW13939_08435, TRUGW13939_11664; fatty acid synthase subunit alpha, fungi type: TRUGW13939_07284, TRUGW13939_10099.
Step 15: (3R)-3-Hydroxydecanoyl-[acyl-carrier protein] => trans-Dec-2-enoyl-[acp]. (3R)-3-Hydroxydecanoyl-[acyl-carrier protein] <=> trans-Dec-2-enoyl-[acp] + H2O (R04535, EC 2.3.1.86). Catalysed by fatty acid synthase subunit beta, fungi type: TRUGW13939_07283, TRUGW13939_10098.
Step 16: trans-Dec-2-enoyl-[acp] => Decanoyl-[acp]. Decanoyl-[acp] + NADP+ <=> trans-Dec-2-enoyl-[acp] + NADPH + H+ (R04962, EC 2.3.1.86, 1.3.1.-). Catalysed by fatty acid synthase subunit beta, fungi type: TRUGW13939_07283, TRUGW13939_10098; mitochondrial enoyl-[acyl-carrier protein] reductase / trans-2-enoyl-CoA reductase: TRUGW13939_07295.
Step 17: Decanoyl-[acp] + Malonyl-[acyl-carrier protein] => 3-Oxododecanoyl-[acp]. Decanoyl-[acp] + Malonyl-[acyl-carrier protein] <=> 3-Oxododecanoyl-[acp] + CO2 + Acyl-carrier protein (R04963, EC 2.3.1.179, 2.3.1.86). Catalysed by fatty acid synthase subunit alpha, fungi type: TRUGW13939_07284, TRUGW13939_10099; 3-oxoacyl-[acyl-carrier-protein] synthase II: TRUGW13939_06296.
Step 18: 3-Oxododecanoyl-[acp] => (3R)-3-Hydroxydodecanoyl-[acyl-carrier protein]. (3R)-3-Hydroxydodecanoyl-[acyl-carrier protein] + NADP+ <=> 3-Oxododecanoyl-[acp] + NADPH + H+ (R04964, EC 1.1.1.100, 2.3.1.86). Catalysed by 3-oxoacyl-[acyl-carrier protein] reductase: TRUGW13939_01656, TRUGW13939_04359, TRUGW13939_04444, TRUGW13939_08435, TRUGW13939_11664; fatty acid synthase subunit alpha, fungi type: TRUGW13939_07284, TRUGW13939_10099.
Step 19: (3R)-3-Hydroxydodecanoyl-[acyl-carrier protein] => trans-Dodec-2-enoyl-[acp]. (3R)-3-Hydroxydodecanoyl-[acyl-carrier protein] <=> trans-Dodec-2-enoyl-[acp] + H2O (R04965, EC 2.3.1.86). Catalysed by fatty acid synthase subunit beta, fungi type: TRUGW13939_07283, TRUGW13939_10098.
Step 20: trans-Dodec-2-enoyl-[acp] => Dodecanoyl-[acyl-carrier protein]. Dodecanoyl-[acyl-carrier protein] + NADP+ <=> trans-Dodec-2-enoyl-[acp] + NADPH + H+ (R04725, EC 2.3.1.86, 1.3.1.-). Catalysed by fatty acid synthase subunit beta, fungi type: TRUGW13939_07283, TRUGW13939_10098; mitochondrial enoyl-[acyl-carrier protein] reductase / trans-2-enoyl-CoA reductase: TRUGW13939_07295.
Step 21: Dodecanoyl-[acyl-carrier protein] + Malonyl-[acyl-carrier protein] => 3-Oxotetradecanoyl-[acp]. Dodecanoyl-[acyl-carrier protein] + Malonyl-[acyl-carrier protein] <=> 3-Oxotetradecanoyl-[acp] + CO2 + Acyl-carrier protein (R04726, EC 2.3.1.179, 2.3.1.86). Catalysed by fatty acid synthase subunit alpha, fungi type: TRUGW13939_07284, TRUGW13939_10099; 3-oxoacyl-[acyl-carrier-protein] synthase II: TRUGW13939_06296.
Step 22: 3-Oxotetradecanoyl-[acp] => (3R)-3-Hydroxytetradecanoyl-[acyl-carrier protein]. (3R)-3-Hydroxytetradecanoyl-[acyl-carrier protein] + NADP+ <=> 3-Oxotetradecanoyl-[acp] + NADPH + H+ (R04566, EC 1.1.1.100, 2.3.1.86). Catalysed by 3-oxoacyl-[acyl-carrier protein] reductase: TRUGW13939_01656, TRUGW13939_04359, TRUGW13939_04444, TRUGW13939_08435, TRUGW13939_11664; fatty acid synthase subunit alpha, fungi type: TRUGW13939_07284, TRUGW13939_10099.
Step 23: (3R)-3-Hydroxytetradecanoyl-[acyl-carrier protein] => trans-Tetradec-2-enoyl-[acp]. (3R)-3-Hydroxytetradecanoyl-[acyl-carrier protein] <=> trans-Tetradec-2-enoyl-[acp] + H2O (R04568, EC 2.3.1.86). Catalysed by fatty acid synthase subunit beta, fungi type: TRUGW13939_07283, TRUGW13939_10098.
Step 24: trans-Tetradec-2-enoyl-[acp] => Tetradecanoyl-[acp]. Tetradecanoyl-[acp] + NADP+ <=> trans-Tetradec-2-enoyl-[acp] + NADPH + H+ (R04967, EC 2.3.1.86, 1.3.1.-). Catalysed by fatty acid synthase subunit beta, fungi type: TRUGW13939_07283, TRUGW13939_10098; mitochondrial enoyl-[acyl-carrier protein] reductase / trans-2-enoyl-CoA reductase: TRUGW13939_07295.
Step 25: Tetradecanoyl-[acp] + Malonyl-[acyl-carrier protein] => 3-Oxohexadecanoyl-[acp]. Tetradecanoyl-[acp] + Malonyl-[acyl-carrier protein] <=> 3-Oxohexadecanoyl-[acp] + CO2 + Acyl-carrier protein (R04968, EC 2.3.1.179, 2.3.1.86). Catalysed by fatty acid synthase subunit alpha, fungi type: TRUGW13939_07284, TRUGW13939_10099; 3-oxoacyl-[acyl-carrier-protein] synthase II: TRUGW13939_06296.
Step 26: 3-Oxohexadecanoyl-[acp] => (3R)-3-Hydroxypalmitoyl-[acyl-carrier protein]. (3R)-3-Hydroxypalmitoyl-[acyl-carrier protein] + NADP+ <=> 3-Oxohexadecanoyl-[acp] + NADPH + H+ (R04543, EC 1.1.1.100, 2.3.1.86). Catalysed by 3-oxoacyl-[acyl-carrier protein] reductase: TRUGW13939_01656, TRUGW13939_04359, TRUGW13939_04444, TRUGW13939_08435, TRUGW13939_11664; fatty acid synthase subunit alpha, fungi type: TRUGW13939_07284, TRUGW13939_10099.
Step 27: (3R)-3-Hydroxypalmitoyl-[acyl-carrier protein] => trans-Hexadec-2-enoyl-[acp]. (3R)-3-Hydroxypalmitoyl-[acyl-carrier protein] <=> trans-Hexadec-2-enoyl-[acp] + H2O (R04544, EC 2.3.1.86). Catalysed by fatty acid synthase subunit beta, fungi type: TRUGW13939_07283, TRUGW13939_10098.
Step 28: trans-Hexadec-2-enoyl-[acp] => Hexadecanoyl-[acp]. Hexadecanoyl-[acp] + NADP+ <=> trans-Hexadec-2-enoyl-[acp] + NADPH + H+ (R04970, EC 2.3.1.86, 1.3.1.-). Catalysed by fatty acid synthase subunit beta, fungi type: TRUGW13939_07283, TRUGW13939_10098; mitochondrial enoyl-[acyl-carrier protein] reductase / trans-2-enoyl-CoA reductase: TRUGW13939_07295.

## Fatty acid biosynthesis, initiation (module M00082, complete in this genome)
Step 1: Acetyl-CoA => Malonyl-CoA. ATP + Acetyl-CoA + HCO3- <=> ADP + Orthophosphate + Malonyl-CoA (R00742, EC 6.4.1.2). Catalysed by acetyl-CoA carboxylase / biotin carboxylase 1: TRUGW13939_06246.
Step 2: Malonyl-CoA => Malonyl-[acyl-carrier protein]. Malonyl-CoA + Acyl-carrier protein <=> CoA + Malonyl-[acyl-carrier protein] (R01626, EC 2.3.1.39, 2.3.1.86). Catalysed by [acyl-carrier-protein] S-malonyltransferase: TRUGW13939_03529; fatty acid synthase subunit beta, fungi type: TRUGW13939_07283, TRUGW13939_10098.
Step 3: From the substrate of step 1: Acetyl-CoA => Acetyl-[acyl-carrier protein]. Acetyl-CoA + Acyl-carrier protein <=> CoA + Acetyl-[acyl-carrier protein] (R01624, EC 2.3.1.86). Catalysed by fatty acid synthase subunit beta, fungi type: TRUGW13939_07283, TRUGW13939_10098.
Step 4: Acetyl-[acyl-carrier protein] + Malonyl-[acyl-carrier protein] => Acetoacetyl-[acp]. Reaction R04355 (TRUGW13939_07284, TRUGW13939_10099, TRUGW13939_06296), as in step 1 of module M00083.

## beta-Oxidation (module M00087, partly present)
Step 1: Palmitoyl-CoA => trans-Hexadec-2-enoyl-CoA. Palmitoyl-CoA + FAD <=> trans-Hexadec-2-enoyl-CoA + FADH2 (R01279, EC 1.3.3.6, 1.3.8.7). Catalysed by acyl-CoA oxidase: TRUGW13939_10429; acyl-CoA dehydrogenase: TRUGW13939_06437, TRUGW13939_08065, TRUGW13939_09900.
Step 2: trans-Hexadec-2-enoyl-CoA <=> (S)-3-Hydroxyhexadecanoyl-CoA. (S)-3-Hydroxyhexadecanoyl-CoA <=> trans-Hexadec-2-enoyl-CoA + H2O (R04738, EC 4.2.1.17). Catalysed by enoyl-CoA hydratase: TRUGW13939_07816.
Step 3: (S)-3-Hydroxyhexadecanoyl-CoA <=> 3-Oxopalmitoyl-CoA. Reaction R04737. No gene is listed for this step.
Step 4: 3-Oxopalmitoyl-CoA <=> Tetradecanoyl-CoA + Acetyl-CoA. Tetradecanoyl-CoA + Acetyl-CoA <=> CoA + 3-Oxopalmitoyl-CoA (R03991, EC 2.3.1.16). Catalysed by acetyl-CoA acyltransferase 1: TRUGW13939_02807, TRUGW13939_07718, TRUGW13939_09528, TRUGW13939_09592.
Step 5: Tetradecanoyl-CoA => trans-Tetradec-2-enoyl-CoA. Tetradecanoyl-CoA + FAD <=> trans-Tetradec-2-enoyl-CoA + FADH2 (R03990, EC 1.3.3.6, 1.3.8.7). Catalysed by acyl-CoA oxidase: TRUGW13939_10429; acyl-CoA dehydrogenase: TRUGW13939_06437, TRUGW13939_08065, TRUGW13939_09900.
Step 6: trans-Tetradec-2-enoyl-CoA <=> (S)-3-Hydroxytetradecanoyl-CoA. (S)-3-Hydroxytetradecanoyl-CoA <=> trans-Tetradec-2-enoyl-CoA + H2O (R04740, EC 4.2.1.17). Catalysed by enoyl-CoA hydratase: TRUGW13939_07816.
Step 7: (S)-3-Hydroxytetradecanoyl-CoA <=> 3-Oxotetradecanoyl-CoA. Reaction R04739. No gene is listed for this step.
Step 8: 3-Oxotetradecanoyl-CoA <=> Lauroyl-CoA + Acetyl-CoA. Lauroyl-CoA + Acetyl-CoA <=> CoA + 3-Oxotetradecanoyl-CoA (R03858, EC 2.3.1.16). Catalysed by acetyl-CoA acyltransferase 1: TRUGW13939_02807, TRUGW13939_07718, TRUGW13939_09528, TRUGW13939_09592.
Step 9: Lauroyl-CoA => 2-trans-Dodecenoyl-CoA. Lauroyl-CoA + FAD <=> 2-trans-Dodecenoyl-CoA + FADH2 (R03857, EC 1.3.3.6, 1.3.8.7). Catalysed by acyl-CoA oxidase: TRUGW13939_10429; acyl-CoA dehydrogenase: TRUGW13939_06437, TRUGW13939_08065, TRUGW13939_09900.
Step 10: 2-trans-Dodecenoyl-CoA <=> (S)-3-Hydroxydodecanoyl-CoA. (S)-3-Hydroxydodecanoyl-CoA <=> 2-trans-Dodecenoyl-CoA + H2O (R04170, EC 4.2.1.17). Catalysed by enoyl-CoA hydratase: TRUGW13939_07816.
Step 11: (S)-3-Hydroxydodecanoyl-CoA <=> 3-Oxododecanoyl-CoA. Reaction R04741. No gene is listed for this step.
Step 12: 3-Oxododecanoyl-CoA <=> Decanoyl-CoA + Acetyl-CoA. Decanoyl-CoA + Acetyl-CoA <=> CoA + 3-Oxododecanoyl-CoA (R04742, EC 2.3.1.16). Catalysed by acetyl-CoA acyltransferase 1: TRUGW13939_02807, TRUGW13939_07718, TRUGW13939_09528, TRUGW13939_09592.
Step 13: Decanoyl-CoA => trans-Dec-2-enoyl-CoA. Decanoyl-CoA + FAD <=> trans-Dec-2-enoyl-CoA + FADH2 (R04754, EC 1.3.3.6, 1.3.8.7). Catalysed by acyl-CoA oxidase: TRUGW13939_10429; acyl-CoA dehydrogenase: TRUGW13939_06437, TRUGW13939_08065, TRUGW13939_09900.
Step 14: trans-Dec-2-enoyl-CoA <=> (S)-Hydroxydecanoyl-CoA. (S)-Hydroxydecanoyl-CoA <=> trans-Dec-2-enoyl-CoA + H2O (R04744, EC 4.2.1.17). Catalysed by enoyl-CoA hydratase: TRUGW13939_07816.
Step 15: (S)-Hydroxydecanoyl-CoA <=> 3-Oxodecanoyl-CoA. Reaction R04743. No gene is listed for this step.
Step 16: 3-Oxodecanoyl-CoA <=> Octanoyl-CoA + Acetyl-CoA. Octanoyl-CoA + Acetyl-CoA <=> CoA + 3-Oxodecanoyl-CoA (R03778, EC 2.3.1.16). Catalysed by acetyl-CoA acyltransferase 1: TRUGW13939_02807, TRUGW13939_07718, TRUGW13939_09528, TRUGW13939_09592.
Step 17: Octanoyl-CoA => trans-Oct-2-enoyl-CoA. Octanoyl-CoA + FAD <=> trans-Oct-2-enoyl-CoA + FADH2 (R03777, EC 1.3.3.6, 1.3.8.7). Catalysed by acyl-CoA oxidase: TRUGW13939_10429; acyl-CoA dehydrogenase: TRUGW13939_06437, TRUGW13939_08065, TRUGW13939_09900.
Step 18: trans-Oct-2-enoyl-CoA <=> (S)-3-Hydroxyoctanoyl-CoA. (S)-3-Hydroxyoctanoyl-CoA <=> trans-Oct-2-enoyl-CoA + H2O (R04746, EC 4.2.1.17). Catalysed by enoyl-CoA hydratase: TRUGW13939_07816.
Step 19: (S)-3-Hydroxyoctanoyl-CoA <=> 3-Oxooctanoyl-CoA. Reaction R04745. No gene is listed for this step.
Step 20: 3-Oxooctanoyl-CoA <=> Hexanoyl-CoA + Acetyl-CoA. Hexanoyl-CoA + Acetyl-CoA <=> CoA + 3-Oxooctanoyl-CoA (R04747, EC 2.3.1.16). Catalysed by acetyl-CoA acyltransferase 1: TRUGW13939_02807, TRUGW13939_07718, TRUGW13939_09528, TRUGW13939_09592.
Step 21: Hexanoyl-CoA => trans-Hex-2-enoyl-CoA. Hexanoyl-CoA + FAD <=> trans-Hex-2-enoyl-CoA + FADH2 (R04751, EC 1.3.3.6, 1.3.8.5, 1.3.8.7). Catalysed by acyl-CoA oxidase: TRUGW13939_10429; acyl-CoA dehydrogenase: TRUGW13939_06437, TRUGW13939_08065, TRUGW13939_09900; short-chain 2-methylacyl-CoA dehydrogenase: TRUGW13939_09058.
Step 22: trans-Hex-2-enoyl-CoA <=> (S)-Hydroxyhexanoyl-CoA. (S)-Hydroxyhexanoyl-CoA <=> trans-Hex-2-enoyl-CoA + H2O (R04749, EC 4.2.1.17). Catalysed by enoyl-CoA hydratase: TRUGW13939_07816.
Step 23: (S)-Hydroxyhexanoyl-CoA <=> 3-Oxohexanoyl-CoA. Reaction R04748. No gene is listed for this step.
Step 24: 3-Oxohexanoyl-CoA <=> Butanoyl-CoA + Acetyl-CoA. Acetyl-CoA + Butanoyl-CoA <=> CoA + 3-Oxohexanoyl-CoA (R01177, EC 2.3.1.16, 2.3.1.9). Catalysed by acetyl-CoA C-acetyltransferase: TRUGW13939_01076, TRUGW13939_07066, TRUGW13939_11698; acetyl-CoA acyltransferase 1: TRUGW13939_02807, TRUGW13939_07718, TRUGW13939_09528, TRUGW13939_09592.
Step 25: Butanoyl-CoA <=> Crotonoyl-CoA. Butanoyl-CoA + FAD <=> FADH2 + Crotonoyl-CoA (R01175, EC 1.3.3.6, 1.3.8.7). Catalysed by acyl-CoA oxidase: TRUGW13939_10429; acyl-CoA dehydrogenase: TRUGW13939_06437, TRUGW13939_08065, TRUGW13939_09900; short-chain 2-methylacyl-CoA dehydrogenase: TRUGW13939_09058.
Step 26: Crotonoyl-CoA <=> (S)-3-Hydroxybutanoyl-CoA. (S)-3-Hydroxybutanoyl-CoA <=> Crotonoyl-CoA + H2O (R03026, EC 4.2.1.17). Catalysed by enoyl-CoA hydratase: TRUGW13939_07816.
Step 27: (S)-3-Hydroxybutanoyl-CoA <=> Acetoacetyl-CoA. Reaction R01975. No gene is listed for this step.
Step 28: Acetoacetyl-CoA <=> Acetyl-CoA. 2 Acetyl-CoA <=> CoA + Acetoacetyl-CoA (R00238, EC 2.3.1.16, 2.3.1.9). Catalysed by acetyl-CoA C-acetyltransferase: TRUGW13939_01076, TRUGW13939_07066, TRUGW13939_11698; acetyl-CoA acyltransferase 1: TRUGW13939_02807, TRUGW13939_07718, TRUGW13939_09528, TRUGW13939_09592.

## beta-Oxidation, peroxisome, VLCFA (module M00861, partly present)
Step 1: (6Z,9Z,12Z,15Z,18Z,21Z)-Tetracosahexaenoyl-CoA => (2E,6Z,9Z,12Z,15Z,18Z,21Z)-Tetracosaheptaenoyl-CoA. (6Z,9Z,12Z,15Z,18Z,21Z)-Tetracosahexaenoyl-CoA + Oxygen <=> (2E,6Z,9Z,12Z,15Z,18Z,21Z)-Tetracosaheptaenoyl-CoA + Hydrogen peroxide (R07934, EC 1.3.3.6). Catalysed by acyl-CoA oxidase: TRUGW13939_10429.
Step 2: (2E,6Z,9Z,12Z,15Z,18Z,21Z)-Tetracosaheptaenoyl-CoA => (3R,6Z,9Z,12Z,15Z,18Z,21Z)-3-Hydroxytetracosahexaenoyl-CoA. Reaction R07935. No gene is listed for this step.
Step 3: (3R,6Z,9Z,12Z,15Z,18Z,21Z)-3-Hydroxytetracosahexaenoyl-CoA => (6Z,9Z,12Z,15Z,18Z,21Z)-3-Oxotetracosahexaenoyl-CoA. Reaction R07936. No gene is listed for this step.
Step 4: (6Z,9Z,12Z,15Z,18Z,21Z)-3-Oxotetracosahexaenoyl-CoA => (4Z,7Z,10Z,13Z,16Z,19Z)-Docosahexaenoyl-CoA. (4Z,7Z,10Z,13Z,16Z,19Z)-Docosahexaenoyl-CoA + Acetyl-CoA <=> CoA + (6Z,9Z,12Z,15Z,18Z,21Z)-3-Oxotetracosahexaenoyl-CoA (R07937, EC 2.3.1.16, 2.3.1.176). Catalysed by acetyl-CoA acyltransferase 1: TRUGW13939_02807, TRUGW13939_07718, TRUGW13939_09528, TRUGW13939_09592; sterol carrier protein 2: TRUGW13939_03447, TRUGW13939_09291.
Step 5: New starting compound: (6Z,9Z,12Z,15Z,18Z)-Tetracosapentaenoyl-CoA => (2E,6Z,9Z,12Z,15Z,18Z)-Tetracosahexaenoyl-CoA. (6Z,9Z,12Z,15Z,18Z)-Tetracosapentaenoyl-CoA + Oxygen <=> (2E,6Z,9Z,12Z,15Z,18Z)-Tetracosahexaenoyl-CoA + Hydrogen peroxide (R07950, EC 1.3.3.6). Catalysed by acyl-CoA oxidase: TRUGW13939_10429.
Step 6: (2E,6Z,9Z,12Z,15Z,18Z)-Tetracosahexaenoyl-CoA => (3R,6Z,9Z,12Z,15Z,18Z)-3-Hydroxytetracosapentaenoyl-CoA. Reaction R07951. No gene is listed for this step.
Step 7: (3R,6Z,9Z,12Z,15Z,18Z)-3-Hydroxytetracosapentaenoyl-CoA => (6Z,9Z,12Z,15Z,18Z)-3-Oxotetracosapentaenoyl-CoA. Reaction R07952. No gene is listed for this step.
Step 8: (6Z,9Z,12Z,15Z,18Z)-3-Oxotetracosapentaenoyl-CoA => (4Z,7Z,10Z,13Z,16Z)-Docosapentaenoyl-CoA. (4Z,7Z,10Z,13Z,16Z)-Docosapentaenoyl-CoA + Acetyl-CoA <=> CoA + (6Z,9Z,12Z,15Z,18Z)-3-Oxotetracosapentaenoyl-CoA (R07953, EC 2.3.1.16, 2.3.1.176). Catalysed by acetyl-CoA acyltransferase 1: TRUGW13939_02807, TRUGW13939_07718, TRUGW13939_09528, TRUGW13939_09592; sterol carrier protein 2: TRUGW13939_03447, TRUGW13939_09291.

## Further reactions
  trans-Hex-2-enoyl-CoA => Hexanoyl-CoA. trans-Hex-2-enoyl-CoA + NADPH + H+ <=> Hexanoyl-CoA + NADP+ (R06985, EC 1.3.1.38). Catalysed by mitochondrial enoyl-[acyl-carrier protein] reductase / trans-2-enoyl-CoA reductase: TRUGW13939_07295.
  trans-Oct-2-enoyl-CoA => Octanoyl-CoA. Octanoyl-CoA + NADP+ <=> trans-Oct-2-enoyl-CoA + NADPH + H+ (R03776, EC 1.3.1.38). Catalysed by mitochondrial enoyl-[acyl-carrier protein] reductase / trans-2-enoyl-CoA reductase: TRUGW13939_07295.
  trans-Dec-2-enoyl-CoA => Decanoyl-CoA. Decanoyl-CoA + NADP+ <=> trans-Dec-2-enoyl-CoA + NADPH + H+ (R04753, EC 1.3.1.38). Catalysed by mitochondrial enoyl-[acyl-carrier protein] reductase / trans-2-enoyl-CoA reductase: TRUGW13939_07295.
  2-trans-Dodecenoyl-CoA => Lauroyl-CoA. Lauroyl-CoA + NADP+ <=> 2-trans-Dodecenoyl-CoA + NADPH + H+ (R03856, EC 1.3.1.38). Catalysed by mitochondrial enoyl-[acyl-carrier protein] reductase / trans-2-enoyl-CoA reductase: TRUGW13939_07295.
  trans-Tetradec-2-enoyl-CoA => Tetradecanoyl-CoA. Tetradecanoyl-CoA + NADP+ <=> trans-Tetradec-2-enoyl-CoA + NADPH + H+ (R03989, EC 1.3.1.38). Catalysed by mitochondrial enoyl-[acyl-carrier protein] reductase / trans-2-enoyl-CoA reductase: TRUGW13939_07295.
  trans-Hexadec-2-enoyl-CoA => Palmitoyl-CoA. Palmitoyl-CoA + NADP+ <=> trans-Hexadec-2-enoyl-CoA + NADPH + H+ (R01278, EC 1.3.1.38). Catalysed by mitochondrial enoyl-[acyl-carrier protein] reductase / trans-2-enoyl-CoA reductase: TRUGW13939_07295.
  Hexadecanoic acid => Palmitoyl-CoA. ATP + Hexadecanoic acid + CoA <=> AMP + Palmitoyl-CoA + Diphosphate (R01280, EC 6.2.1.3). Catalysed by long-chain-fatty-acid---CoA ligase: TRUGW13939_01895, TRUGW13939_07887.
  Hexadecanoyl-[acp] => 3-Oxostearoyl-[acp]. Hexadecanoyl-[acp] + Malonyl-[acyl-carrier protein] <=> 3-Oxostearoyl-[acp] + Acyl-carrier protein + CO2 (R07762, EC 2.3.1.179, 2.3.1.199). Catalysed by 3-oxoacyl-[acyl-carrier-protein] synthase II: TRUGW13939_06296; fatty acid elongase 3: TRUGW13939_10209, TRUGW13939_10810.
  3-Oxostearoyl-[acp] => (3R)-3-Hydroxyoctadecanoyl-[acyl-carrier protein]. 3-Oxostearoyl-[acp] + NADPH + H+ <=> (3R)-3-Hydroxyoctadecanoyl-[acyl-carrier protein] + NADP+ (R07763, EC 1.1.1.100). Catalysed by 3-oxoacyl-[acyl-carrier protein] reductase: TRUGW13939_01656, TRUGW13939_04359, TRUGW13939_04444, TRUGW13939_08435, TRUGW13939_11664.
  Hexadecanoyl-[acp] => Palmitoyl-CoA. Hexadecanoyl-[acp] + CoA <=> Palmitoyl-CoA + Acyl-carrier protein (R10700, EC 2.3.1.86). Catalysed by fatty acid synthase subunit beta, fungi type: TRUGW13939_07283, TRUGW13939_10098.
  Palmitoyl-CoA => Hexadecanoic acid. Palmitoyl-CoA + H2O <=> CoA + Hexadecanoic acid (R01274, EC 3.1.2.22). Catalysed by palmitoyl-protein thioesterase: TRUGW13939_04084.
  Palmitoyl-CoA => 3-Oxostearoyl-CoA. Malonyl-CoA + Palmitoyl-CoA <=> 3-Oxostearoyl-CoA + CoA + CO2 (R07758, EC 2.3.1.199). Catalysed by fatty acid elongase 3: TRUGW13939_10209, TRUGW13939_10810.
  3-Oxostearoyl-CoA => 3-Hydroxyoctadecanoyl-CoA. 3-Oxostearoyl-CoA + NADPH + H+ <=> 3-Hydroxyoctadecanoyl-CoA + NADP+ (R07759, EC 1.1.1.330). Catalysed by 17beta-estradiol 17-dehydrogenase / very-long-chain 3-oxoacyl-CoA reductase: TRUGW13939_07689.
  3-Hydroxyoctadecanoyl-CoA => (2E)-Octadecenoyl-CoA. 3-Hydroxyoctadecanoyl-CoA <=> (2E)-Octadecenoyl-CoA + H2O (R07760, EC 4.2.1.134). Catalysed by very-long-chain (3R)-3-hydroxyacyl-CoA dehydratase: TRUGW13939_11377.
  (2E)-Octadecenoyl-CoA => Stearoyl-CoA. (2E)-Octadecenoyl-CoA + NADPH + H+ <=> Stearoyl-CoA + NADP+ (R07761, EC 1.3.1.93). Catalysed by very-long-chain enoyl-CoA reductase: TRUGW13939_02772.
  Links Oleoyl-CoA and Linoleoyl-CoA. Oleoyl-CoA + 2 Ferrocytochrome b5 + Oxygen + 2 H+ <=> Linoleoyl-CoA + 2 Ferricytochrome b5 + 2 H2O (R11043, EC 1.14.19.6). Catalysed by omega-6 fatty acid desaturase / acyl-lipid omega-6 desaturase (Delta-12 desaturase): TRUGW13939_09539.
  Linoleoyl-CoA => (9Z,12Z,15Z)-Octadecatrienoyl-CoA. Linoleoyl-CoA + 2 Ferrocytochrome b5 + Oxygen + 2 H+ <=> (9Z,12Z,15Z)-Octadecatrienoyl-CoA + 2 Ferricytochrome b5 + 2 H2O (R12205, EC 1.14.19.-). Catalysed by bifunctional Delta-12/omega-3 fatty acid desaturase: TRUGW13939_10884.
  Malonate => Malonyl-CoA. ATP + Malonate + CoA <=> AMP + Diphosphate + Malonyl-CoA (R12300, EC 6.2.1.76, 6.2.1.-). Catalysed by malonyl-CoA/methylmalonyl-CoA synthetase: TRUGW13939_05835, TRUGW13939_05837.

## Modules complete in this genome
  beta-Oxidation, acyl-CoA synthesis (M00086)
  Fatty acid elongation in endoplasmic reticulum (M00415)
  Fatty acid biosynthesis, initiation (M00082)
  Fatty acid biosynthesis, elongation (M00083)
